One subsystem of EMBL GEMs Paraclostridium bifermentans ATCC 638, a genome-scale metabolic model of Paraclostridium bifermentans ATCC 638: 88 reactions and 43 genes.
The model file names no subsystems; reactions are grouped by the subsystem or pathway that their identifiers have in BiGG, VMH, KEGG or MetaCyc, so a group may be only a fragment of its pathway.

reaction | equation | compartment | EC | gene rule | PMID
1,2 diacylglycerol transport via flipping (periplasm to cytoplasm, n-C12:0) | 1,2-Diacyl-sn-glycerol (didodecanoyl, n-C12:0) [periplasm] -> 1,2-Diacyl-sn-glycerol (didodecanoyl, n-C12:0) [cytosol] | several | - | - | -
1,2 diacylglycerol transport via flipping (periplasm to cytoplasm, n-C14:0) | 1,2-Diacyl-sn-glycerol (ditetradecanoyl, n-C14:0) [periplasm] -> 1,2-Diacyl-sn-glycerol (ditetradecanoyl, n-C14:0) [cytosol] | several | - | - | -
1,2 diacylglycerol transport via flipping (periplasm to cytoplasm, n-C16:0) | 1,2-Diacyl-sn-glycerol (dihexadecanoyl, n-C16:0) [periplasm] -> 1,2-Diacyl-sn-glycerol (dihexadecanoyl, n-C16:0) [cytosol] | several | - | - | -
1,2 diacylglycerol transport via flipping (periplasm to cytoplasm, n-C16:1) | 1,2-Diacyl-sn-glycerol (dihexadec-9-enoyl, n-C16:1) [periplasm] -> 1,2-Diacyl-sn-glycerol (dihexadec-9-enoyl, n-C16:1) [cytosol] | several | - | - | -
1,2 diacylglycerol transport via flipping (periplasm to cytoplasm, n-C18:0) | 1,2-Diacyl-sn-glycerol (dioctadecanoyl, n-C18:0) [periplasm] -> 1,2-Diacyl-sn-glycerol (dioctadecanoyl, n-C18:0) [cytosol] | several | - | - | -
1,2 diacylglycerol transport via flipping (periplasm to cytoplasm, n-C18:1) | 1,2-Diacyl-sn-glycerol (dioctadec-11-enoyl, n-C18:1) [periplasm] -> 1,2-Diacyl-sn-glycerol (dioctadec-11-enoyl, n-C18:1) [cytosol] | several | - | - | -
2-Acyl-sn-glycero-3-phosphoethanolamine (n-C12:0) transporter via facilitated diffusion (periplasm) | 2-Acyl-sn-glycero-3-phosphoethanolamine (n-C12:0) [periplasm] -> 2-Acyl-sn-glycero-3-phosphoethanolamine (n-C12:0) [cytosol] | several | - | - | -
2-Acyl-sn-glycero-3-phosphoethanolamine (n-C14:0) transporter via facilitated diffusion (periplasm) | 2-Acyl-sn-glycero-3-phosphoethanolamine (n-C14:0) [periplasm] -> 2-Acyl-sn-glycero-3-phosphoethanolamine (n-C14:0) [cytosol] | several | - | - | -
2-Acyl-sn-glycero-3-phosphoethanolamine (n-C16:0) transporter via facilitated diffusion (periplasm) | 2-Acyl-sn-glycero-3-phosphoethanolamine (n-C16:0) [periplasm] -> 2-Acyl-sn-glycero-3-phosphoethanolamine (n-C16:0) [cytosol] | several | - | - | -
2-Acyl-sn-glycero-3-phosphoethanolamine (n-C16:1) transporter via facilitated diffusion (periplasm) | 2-Acyl-sn-glycero-3-phosphoethanolamine (n-C16:1) [periplasm] -> 2-Acyl-sn-glycero-3-phosphoethanolamine (n-C16:1) [cytosol] | several | - | - | -
2-Acyl-sn-glycero-3-phosphoethanolamine (n-C18:0) transporter via facilitated diffusion (periplasm) | 2-Acyl-sn-glycero-3-phosphoethanolamine (n-C18:0) [periplasm] -> 2-Acyl-sn-glycero-3-phosphoethanolamine (n-C18:0) [cytosol] | several | - | - | -
2-Acyl-sn-glycero-3-phosphoethanolamine (n-C18:1) transporter via facilitated diffusion (periplasm) | 2-Acyl-sn-glycero-3-phosphoethanolamine (n-C18:1) [periplasm] -> 2-Acyl-sn-glycero-3-phosphoethanolamine (n-C18:1) [cytosol] | several | - | - | -
2-Acyl-sn-glycero-3-phosphoglycerol (n-C12:0) transporter via facilitated diffusion (periplasm) | 2-Acyl-sn-glycero-3-phosphoglycerol (n-C12:0) [periplasm] -> 2-Acyl-sn-glycero-3-phosphoglycerol (n-C12:0) [cytosol] | several | - | - | -
2-Acyl-sn-glycero-3-phosphoglycerol (n-C14:0) transporter via facilitated diffusion (periplasm) | 2-Acyl-sn-glycero-3-phosphoglycerol (n-C14:0) [periplasm] -> 2-Acyl-sn-glycero-3-phosphoglycerol (n-C14:0) [cytosol] | several | - | - | -
2-Acyl-sn-glycero-3-phosphoglycerol (n-C14:1) transporter via facilitated diffusion (periplasm) | 2-Acyl-sn-glycero-3-phosphoglycerol (n-C14:1) [periplasm] -> 2-Acyl-sn-glycero-3-phosphoglycerol (n-C14:1) [cytosol] | several | - | - | -
2-Acyl-sn-glycero-3-phosphoglycerol (n-C18:1) transporter via facilitated diffusion (periplasm) | 2-Acyl-sn-glycero-3-phosphoglycerol (n-C18:1) [periplasm] -> 2-Acyl-sn-glycero-3-phosphoglycerol (n-C18:1) [cytosol] | several | - | - | -
2-oxobutanoate transport out via proton symport (periplasm) | 2-Oxobutanoate [cytosol] + H+ [cytosol] -> H+ [periplasm] + 2-Oxobutanoate [periplasm] | several | - | - | -
Adenine transport via proton symport (reversible) (periplasm) | Adenine [periplasm] + H+ [periplasm] <-> Adenine [cytosol] + H+ [cytosol] | several | - | KXZ80_RS14825 [WP_021431609_1] or KXZ80_RS14815 [WP_021431611_1] or KXZ80_RS11375 [WP_021433587_1] | -
D-alanyl-D-alanine (DalaDala) transport via ABC system (periplasm) | ATP [cytosol] + H2O [cytosol] + D-Alanyl-D-alanine [periplasm] -> ADP [cytosol] + D-Alanyl-D-alanine [cytosol] + H+ [cytosol] + Phosphate [cytosol] | several | - | (KXZ80_RS04705 [WP_021432302_1] and KXZ80_RS10460 [WP_021433423_1] and KXZ80_RS10925 [WP_021433513_1] and KXZ80_RS10935 [WP_021433515_1] and KXZ80_RS10940 [WP_021433516_1]) or (KXZ80_RS10450 [WP_021433421_1] and KXZ80_RS10460 [WP_021433423_1] and KXZ80_RS10925 [WP_021433513_1] and KXZ80_RS10935 [WP_021433515_1] and KXZ80_RS10940 [WP_021433516_1]) | -
L-alanine transport in via sodium symport (periplasm) | L-Alanine [periplasm] + Sodium [periplasm] -> L-Alanine [cytosol] + Sodium [cytosol] | several | - | KXZ80_RS08725 [WP_021433095_1] | -
L-aspartate transport in via proton symport (periplasm) | L-Aspartate [periplasm] + H+ [periplasm] -> L-Aspartate [cytosol] + H+ [cytosol] | several | - | KXZ80_RS04870 [WP_021432333_1] | -
Butyrate transport via proton symport, reversible (periplasm) | Butyrate (n-C4:0) [periplasm] + H+ [periplasm] <-> Butyrate (n-C4:0) [cytosol] + H+ [cytosol] | several | - | - | -
Calcium transport via ABC system (periplasm) | ATP [cytosol] + H2O [cytosol] + Calcium [periplasm] -> ADP [cytosol] + Calcium [cytosol] + H+ [cytosol] + Phosphate [cytosol] | several | 3.6.3.8 | KXZ80_RS04790 [WP_021432317_1] | -
Cellobiose transport via PEPPyr PTS | Phosphoenolpyruvate [cytosol] + Cellobiose [extracellular space] -> Pyruvate [cytosol] + 6pgg c [cytosol] | several | - | KXZ80_RS04225 [WP_021428731_1] and KXZ80_RS13375 [WP_021429993_1] and ptsP [WP_021433923_1] | -
L-Cysteinylglycine (Cys-Gly) transport via ABC system (periplasm) | ATP [cytosol] + H2O [cytosol] + Cys-Gly [periplasm] -> ADP [cytosol] + Cys-Gly [cytosol] + H+ [cytosol] + Phosphate [cytosol] | several | - | (KXZ80_RS04705 [WP_021432302_1] and KXZ80_RS10460 [WP_021433423_1] and KXZ80_RS10925 [WP_021433513_1] and KXZ80_RS10935 [WP_021433515_1] and KXZ80_RS10940 [WP_021433516_1]) or (KXZ80_RS10450 [WP_021433421_1] and KXZ80_RS10460 [WP_021433423_1] and KXZ80_RS10925 [WP_021433513_1] and KXZ80_RS10935 [WP_021433515_1] and KXZ80_RS10940 [WP_021433516_1]) | -
CO2 transporter via diffusion (periplasm) | CO2 [periplasm] <-> CO2 [cytosol] | several | - | none (spontaneous) | -
D-alanine transport in via proton symport (periplasm) | D-Alanine [periplasm] + H+ [periplasm] -> D-Alanine [cytosol] + H+ [cytosol] | several | - | - | -
Ethanol reversible transport via diffusion (periplasm) | Ethanol [periplasm] <-> Ethanol [cytosol] | several | - | none (spontaneous) | -
Fatty-acid--CoA ligase (isobutanoate transport via vectoral Co-A coupling) | ATP [cytosol] + CoA [cytosol] + H+ [periplasm] + Isobutyrate [periplasm] -> AMP [cytosol] + H+ [cytosol] + Diphosphate [cytosol] + Isobutyryl-CoA [cytosol] | several | - | - | -
Fatty-acid--CoA ligase (isovalerate transport via vectoral Co-A coupling) | ATP [cytosol] + CoA [cytosol] + H+ [periplasm] + 3-Methylbutanoic acid [periplasm] -> AMP [cytosol] + H+ [cytosol] + Diphosphate [cytosol] + Isovaleryl-CoA [cytosol] | several | - | - | -
Iron (II) transport via ABC system (GTP) (periplasm) | GTP [cytosol] + H2O [cytosol] + Fe2+ [periplasm] -> Fe2+ [cytosol] + GDP [cytosol] + H+ [cytosol] + Phosphate [cytosol] | several | - | ychF [WP_021433895_1] | -
Iron (III) transport via ABC system (GTP) (periplasm) | GTP [cytosol] + H2O [cytosol] + Fe3+ [periplasm] -> Fe3+ [cytosol] + GDP [cytosol] + H+ [cytosol] + Phosphate [cytosol] | several | - | ychF [WP_021433895_1] | -
D-gluconate transport via proton symport, reversible (periplasm) | D-Gluconate [periplasm] + H+ [periplasm] <-> D-Gluconate [cytosol] + H+ [cytosol] | several | - | KXZ80_RS01880 [WP_021434086_1] | -
4-aminobutyrate/glutamate antiport (periplasm) | 4-Aminobutanoate [cytosol] + L-Glutamate [periplasm] <-> L-Glutamate [cytosol] + 4-Aminobutanoate [periplasm] | several | - | gadC [WP_021433969_1] | -
L-glutamate transport via proton symport, reversible (periplasm) | L-Glutamate [periplasm] + H+ [periplasm] <-> L-Glutamate [cytosol] + H+ [cytosol] | several | - | KXZ80_RS04870 [WP_021432333_1] | -
Na+/glutamate symport (periplasm) | L-Glutamate [periplasm] + Sodium [periplasm] -> L-Glutamate [cytosol] + Sodium [cytosol] | several | - | WP_038285629.1 | -
Glyceraldehyde facilitated diffusion (periplasm) | D-Glyceraldehyde [periplasm] <-> D-Glyceraldehyde [cytosol] | several | - | KXZ80_RS14390 [WP_021428400_1] | -
Glycerol transport via channel (periplasm) | Glycerol [cytosol] <-> Glycerol [periplasm] | several | - | KXZ80_RS14390 [WP_021428400_1] (can also be spontaneous) | -
Glycine transport in via sodium symport (periplasm) | Glycine [periplasm] + Sodium [periplasm] -> Glycine [cytosol] + Sodium [cytosol] | several | - | KXZ80_RS08725 [WP_021433095_1] | -
Guanine transport in via proton symport (periplasm) | Guanine [periplasm] + H+ [periplasm] -> Guanine [cytosol] + H+ [cytosol] | several | - | KXZ80_RS11375 [WP_021433587_1] | -
H2O transport via diffusion (periplasm) | H2O [periplasm] <-> H2O [cytosol] | several | - | none (spontaneous) | -
Hydrogen transport diffusion (periplasm) | H2 [periplasm] <-> H2 [cytosol] | several | - | none (spontaneous) | -
H+/K+ gastric/non-gastric P-ATPase and ABC ATPase (periplasm) | ATP [cytosol] + H2O [cytosol] + Potassium [periplasm] -> ADP [cytosol] + Potassium [cytosol] + Phosphate [cytosol] + H+ [periplasm] | several | 3.6.3.12 | kdpB [WP_021432367_1] and kdpC [WP_021432368_1] and WP_038285455.1 | -
Hypoxanthine transport in via proton symport (periplasm) | H+ [periplasm] + Hypoxanthine [periplasm] -> H+ [cytosol] + Hypoxanthine [cytosol] | several | - | KXZ80_RS11375 [WP_021433587_1] | -
L-isoleucine reversible transport via proton symport (periplasm) | H+ [periplasm] + L-Isoleucine [periplasm] <-> H+ [cytosol] + L-Isoleucine [cytosol] | several | - | brnQ [WP_021433781_1] | -
Na+/myo-inositol symporter (periplasm) | Myo-Inositol [periplasm] + Sodium [periplasm] -> Myo-Inositol [cytosol] + Sodium [cytosol] | several | - | KXZ80_RS14300 [WP_021431674_1] | -
L-alanyl-L-glutamate transport in via proton symport (periplasm) | L-alanine-L-glutamate [periplasm] + H+ [periplasm] -> L-alanine-L-glutamate [cytosol] + H+ [cytosol] | several | - | KXZ80_RS02230 [WP_021434018_1] or KXZ80_RS17425 [WP_038286123_1] | -
L-leucine reversible transport via proton symport (periplasm) | H+ [periplasm] + L-Leucine [periplasm] <-> H+ [cytosol] + L-Leucine [cytosol] | several | - | brnQ [WP_021433781_1] | -
Methanol reversible transport via diffusion (periplasm) | Methanol [periplasm] <-> Methanol [cytosol] | several | - | none (spontaneous) | -
Oxalate:Formate antiporter (periplasm) | Formate [cytosol] + Oxalate [periplasm] <-> Oxalate [cytosol] + Formate [periplasm] | several | - | - | -
Phosphatidate transport via ABC system (n-C12:0, periplasm) | ATP [cytosol] + H2O [cytosol] + 1,2-didodecanoyl-sn-glycerol 3-phosphate [cytosol] -> ADP [cytosol] + H+ [cytosol] + Phosphate [cytosol] + 1,2-didodecanoyl-sn-glycerol 3-phosphate [periplasm] | several | - | KXZ80_RS04260 [WP_021428775_1] or KXZ80_RS08950 [WP_021433138_1] | -
Phosphatidate transport via ABC system (n-C14:0, periplasm) | ATP [cytosol] + H2O [cytosol] + 1,2-ditetradecanoyl-sn-glycerol 3-phosphate [cytosol] -> ADP [cytosol] + H+ [cytosol] + Phosphate [cytosol] + 1,2-ditetradecanoyl-sn-glycerol 3-phosphate [periplasm] | several | - | KXZ80_RS04260 [WP_021428775_1] or KXZ80_RS08950 [WP_021433138_1] | -
Phosphatidate transport via ABC system (n-C16:0, periplasm) | ATP [cytosol] + H2O [cytosol] + 1,2-dihexadecanoyl-sn-glycerol 3-phosphate [cytosol] -> ADP [cytosol] + H+ [cytosol] + Phosphate [cytosol] + 1,2-dihexadecanoyl-sn-glycerol 3-phosphate [periplasm] | several | - | KXZ80_RS04260 [WP_021428775_1] or KXZ80_RS08950 [WP_021433138_1] | -
Phosphatidate transport via ABC system (n-C16:1, periplasm) | ATP [cytosol] + H2O [cytosol] + 1,2-dihexadec-9-enoyl-sn-glycerol 3-phosphate [cytosol] -> ADP [cytosol] + H+ [cytosol] + Phosphate [cytosol] + 1,2-dihexadec-9-enoyl-sn-glycerol 3-phosphate [periplasm] | several | - | KXZ80_RS04260 [WP_021428775_1] or KXZ80_RS08950 [WP_021433138_1] | -
Phosphatidate transport via ABC system (n-C18:0, periplasm) | ATP [cytosol] + H2O [cytosol] + 1,2-dioctadecanoyl-sn-glycerol 3-phosphate [cytosol] -> ADP [cytosol] + H+ [cytosol] + Phosphate [cytosol] + 1,2-dioctadecanoyl-sn-glycerol 3-phosphate [periplasm] | several | - | KXZ80_RS04260 [WP_021428775_1] or KXZ80_RS08950 [WP_021433138_1] | -
Phosphatidate transport via ABC system (n-C18:1, periplasm) | ATP [cytosol] + H2O [cytosol] + 1,2-dioctadec-11-enoyl-sn-glycerol 3-phosphate [cytosol] -> ADP [cytosol] + H+ [cytosol] + Phosphate [cytosol] + 1,2-dioctadec-11-enoyl-sn-glycerol 3-phosphate [periplasm] | several | - | KXZ80_RS04260 [WP_021428775_1] or KXZ80_RS08950 [WP_021433138_1] | -
Phosphatidylethanolamine transport via ABC system (n-C12:0, periplasm) | ATP [cytosol] + H2O [cytosol] + Phosphatidylethanolamine (didodecanoyl, n-C12:0) [cytosol] -> ADP [cytosol] + H+ [cytosol] + Phosphate [cytosol] + Phosphatidylethanolamine (didodecanoyl, n-C12:0) [periplasm] | several | - | KXZ80_RS04260 [WP_021428775_1] or KXZ80_RS06355 [WP_021432617_1] or KXZ80_RS08950 [WP_021433138_1] | -
Phosphatidylethanolamine transport via ABC system (n-C14:0, periplasm) | ATP [cytosol] + H2O [cytosol] + Phosphatidylethanolamine (ditetradecanoyl, n-C14:0) [cytosol] -> ADP [cytosol] + H+ [cytosol] + Phosphate [cytosol] + Phosphatidylethanolamine (ditetradecanoyl, n-C14:0) [periplasm] | several | - | KXZ80_RS04260 [WP_021428775_1] or KXZ80_RS08950 [WP_021433138_1] | -
Phosphatidylethanolamine transport via ABC system (n-C16:0, periplasm) | ATP [cytosol] + H2O [cytosol] + Phosphatidylethanolamine (dihexadecanoyl, n-C16:0) [cytosol] -> ADP [cytosol] + H+ [cytosol] + Phosphate [cytosol] + Phosphatidylethanolamine (dihexadecanoyl, n-C16:0) [periplasm] | several | - | KXZ80_RS04260 [WP_021428775_1] or KXZ80_RS06355 [WP_021432617_1] or KXZ80_RS08950 [WP_021433138_1] | -
Phosphatidylethanolamine transport via ABC system (n-C16:1, periplasm) | ATP [cytosol] + H2O [cytosol] + Phosphatidylethanolamine (dihexadec-9enoyl, n-C16:1) [cytosol] -> ADP [cytosol] + H+ [cytosol] + Phosphate [cytosol] + Phosphatidylethanolamine (dihexadec-9enoyl, n-C16:1) [periplasm] | several | - | KXZ80_RS04260 [WP_021428775_1] or KXZ80_RS06355 [WP_021432617_1] or KXZ80_RS08950 [WP_021433138_1] | -
Phosphatidylethanolamine transport via ABC system (n-C18:0, periplasm) | ATP [cytosol] + H2O [cytosol] + Phosphatidylethanolamine (dioctadecanoyl, n-C18:0) [cytosol] -> ADP [cytosol] + H+ [cytosol] + Phosphate [cytosol] + Phosphatidylethanolamine (dioctadecanoyl, n-C18:0) [periplasm] | several | - | KXZ80_RS04260 [WP_021428775_1] or KXZ80_RS06355 [WP_021432617_1] or KXZ80_RS08950 [WP_021433138_1] | -
Phosphatidylethanolamine transport via ABC system (n-C18:1, periplasm) | ATP [cytosol] + H2O [cytosol] + Phosphatidylethanolamine (dioctadec-11-enoyl, n-C18:1) [cytosol] -> ADP [cytosol] + H+ [cytosol] + Phosphate [cytosol] + Phosphatidylethanolamine (dioctadec-11-enoyl, n-C18:1) [periplasm] | several | - | KXZ80_RS04260 [WP_021428775_1] or KXZ80_RS06355 [WP_021432617_1] or KXZ80_RS08950 [WP_021433138_1] | -
Phosphatidylglycerol transport via ABC system (n-C12:0, periplasm) | ATP [cytosol] + H2O [cytosol] + Phosphatidylglycerol (didodecanoyl, n-C12:0) [cytosol] -> ADP [cytosol] + H+ [cytosol] + Phosphate [cytosol] + Phosphatidylglycerol (didodecanoyl, n-C12:0) [periplasm] | several | - | KXZ80_RS04260 [WP_021428775_1] or KXZ80_RS08950 [WP_021433138_1] | -
Phosphatidylglycerol transport via ABC system (n-C14:0, periplasm) | ATP [cytosol] + H2O [cytosol] + Phosphatidylglycerol (ditetradecanoyl, n-C14:0) [cytosol] -> ADP [cytosol] + H+ [cytosol] + Phosphate [cytosol] + Phosphatidylglycerol (ditetradecanoyl, n-C14:0) [periplasm] | several | - | KXZ80_RS04260 [WP_021428775_1] or KXZ80_RS08950 [WP_021433138_1] | -
Phosphatidylglycerol transport via ABC system (n-C14:1, periplasm) | ATP [cytosol] + H2O [cytosol] + Phosphatidylglycerol (ditetradec-7-enoyl, n-C14:1) [cytosol] -> ADP [cytosol] + H+ [cytosol] + Phosphate [cytosol] + Phosphatidylglycerol (ditetradec-7-enoyl, n-C14:1) [periplasm] | several | - | KXZ80_RS04260 [WP_021428775_1] or KXZ80_RS08950 [WP_021433138_1] | -
Phosphatidylglycerol transport via ABC system (n-C16:0, periplasm) | ATP [cytosol] + H2O [cytosol] + Phosphatidylglycerol (dihexadecanoyl, n-C16:0) [cytosol] -> ADP [cytosol] + H+ [cytosol] + Phosphate [cytosol] + Phosphatidylglycerol (dihexadecanoyl, n-C16:0) [periplasm] | several | - | KXZ80_RS04260 [WP_021428775_1] or KXZ80_RS08950 [WP_021433138_1] | -
Phosphatidylglycerol transport via ABC system (n-C16:1, periplasm) | ATP [cytosol] + H2O [cytosol] + Phosphatidylglycerol (dihexadec-9-enoyl, n-C16:1) [cytosol] -> ADP [cytosol] + H+ [cytosol] + Phosphate [cytosol] + Phosphatidylglycerol (dihexadec-9-enoyl, n-C16:1) [periplasm] | several | - | KXZ80_RS04260 [WP_021428775_1] or KXZ80_RS08950 [WP_021433138_1] | -
Phosphatidylglycerol transport via ABC system (n-C18:0, periplasm) | ATP [cytosol] + H2O [cytosol] + Phosphatidylglycerol (dioctadecanoyl, n-C18:0) [cytosol] -> ADP [cytosol] + H+ [cytosol] + Phosphate [cytosol] + Phosphatidylglycerol (dioctadecanoyl, n-C18:0) [periplasm] | several | - | KXZ80_RS04260 [WP_021428775_1] or KXZ80_RS08950 [WP_021433138_1] | -
Phosphatidylglycerol transport via ABC system (n-C18:1, periplasm) | ATP [cytosol] + H2O [cytosol] + Phosphatidylglycerol (dioctadec-11-enoyl, n-C18:1) [cytosol] -> ADP [cytosol] + H+ [cytosol] + Phosphate [cytosol] + Phosphatidylglycerol (dioctadec-11-enoyl, n-C18:1) [periplasm] | several | - | KXZ80_RS04260 [WP_021428775_1] or KXZ80_RS08950 [WP_021433138_1] | -
Phosphatidylglycerophosphate transport via ABC system (n-C12:0, periplasm) | ATP [cytosol] + H2O [cytosol] + Phosphatidylglycerophosphate (didodecanoyl, n-C12:0) [cytosol] -> ADP [cytosol] + H+ [cytosol] + Phosphate [cytosol] + Phosphatidylglycerophosphate (didodecanoyl, n-C12:0) [periplasm] | several | - | KXZ80_RS04260 [WP_021428775_1] or KXZ80_RS06355 [WP_021432617_1] or KXZ80_RS08950 [WP_021433138_1] | -
Phosphatidylglycerophosphate transport via ABC system (n-C14:0, periplasm) | ATP [cytosol] + H2O [cytosol] + Phosphatidylglycerophosphate (ditetradecanoyl, n-C14:0) [cytosol] -> ADP [cytosol] + H+ [cytosol] + Phosphate [cytosol] + Phosphatidylglycerophosphate (ditetradecanoyl, n-C14:0) [periplasm] | several | - | KXZ80_RS04260 [WP_021428775_1] or KXZ80_RS08950 [WP_021433138_1] | -
Phosphatidylglycerophosphate transport via ABC system (n-C16:1, periplasm) | ATP [cytosol] + H2O [cytosol] + Phosphatidylglycerophosphate (dihexadec-9-enoyl, n-C16:1) [cytosol] -> ADP [cytosol] + H+ [cytosol] + Phosphate [cytosol] + Phosphatidylglycerophosphate (dihexadec-9-enoyl, n-C16:1) [periplasm] | several | - | KXZ80_RS04260 [WP_021428775_1] or KXZ80_RS06355 [WP_021432617_1] or KXZ80_RS08950 [WP_021433138_1] | -
Phosphatidylglycerophosphate transport via ABC system (n-C18:0, periplasm) | ATP [cytosol] + H2O [cytosol] + Phosphatidylglycerophosphate (dioctadecanoyl, n-C18:0) [cytosol] -> ADP [cytosol] + H+ [cytosol] + Phosphate [cytosol] + Phosphatidylglycerophosphate (dioctadecanoyl, n-C18:0) [periplasm] | several | - | KXZ80_RS04260 [WP_021428775_1] or KXZ80_RS06355 [WP_021432617_1] or KXZ80_RS08950 [WP_021433138_1] | -
Phosphatidylglycerophosphate transport via ABC system (n-C18:1, periplasm) | ATP [cytosol] + H2O [cytosol] + Phosphatidylglycerophosphate (dioctadec-11-enoyl, n-C18:1) [cytosol] -> ADP [cytosol] + H+ [cytosol] + Phosphate [cytosol] + Phosphatidylglycerophosphate (dioctadec-11-enoyl, n-C18:1) [periplasm] | several | - | KXZ80_RS04260 [WP_021428775_1] or KXZ80_RS06355 [WP_021432617_1] or KXZ80_RS08950 [WP_021433138_1] | -
Pantothenate sodium symporter (periplasm) | Sodium [periplasm] + (R)-Pantothenate [periplasm] -> Sodium [cytosol] + (R)-Pantothenate [cytosol] | several | - | panF [WP_038285261_1] | -
Na+/Propionate symporter (periplasm) | Sodium [periplasm] + Propionate (n-C3:0) [periplasm] -> Sodium [cytosol] + Propionate (n-C3:0) [cytosol] | several | - | - | -
L-Prolinylglycine (Pro-Gly) transport via ABC system (periplasm) | ATP [cytosol] + H2O [cytosol] + L-Prolinylglycine [periplasm] -> ADP [cytosol] + H+ [cytosol] + Phosphate [cytosol] + L-Prolinylglycine [cytosol] | several | - | (KXZ80_RS04705 [WP_021432302_1] and KXZ80_RS10460 [WP_021433423_1] and KXZ80_RS10925 [WP_021433513_1] and KXZ80_RS10935 [WP_021433515_1] and KXZ80_RS10940 [WP_021433516_1]) or (KXZ80_RS10450 [WP_021433421_1] and KXZ80_RS10460 [WP_021433423_1] and KXZ80_RS10925 [WP_021433513_1] and KXZ80_RS10935 [WP_021433515_1] and KXZ80_RS10940 [WP_021433516_1]) | -
D-ribose transport via ABC system (periplasm) | ATP [cytosol] + H2O [cytosol] + D-Ribose [periplasm] -> ADP [cytosol] + H+ [cytosol] + Phosphate [cytosol] + D-Ribose [cytosol] | several | 3.6.3.17 | rbsA [WP_021430550_1] and rbsC [WP_021430551_1] and rbsD [WP_021432807_1] and rbsB [WP_021432808_1] | -
Salicin transport via PEPPyr  periplasm | Phosphoenolpyruvate [cytosol] + Salicin [periplasm] -> Pyruvate [cytosol] + Salicin 6-phosphate [cytosol] | several | - | (KXZ80_RS10255 [WP_021431139_1] and KXZ80_RS02745 [WP_021431822_1] and KXZ80_RS10260 [WP_021433388_1]) or (KXZ80_RS10255 [WP_021431139_1] and KXZ80_RS02745 [WP_021431822_1] and KXZ80_RS05910 [WP_038285132_1]) | -
L-serine via sodium symport (periplasm) | Sodium [periplasm] + L-Serine [periplasm] -> Sodium [cytosol] + L-Serine [cytosol] | several | - | sstT [WP_021432763_1] | -
L-threonine  via sodium symport (periplasm) | Sodium [periplasm] + L-Threonine [periplasm] -> Sodium [cytosol] + L-Threonine [cytosol] | several | - | sstT [WP_021432763_1] | -
Toluene transport via diffusion | Toluene [periplasm] <-> Toluene [cytosol] | several | - | - | -
Urea transport via facilitate diffusion (periplasm) | Urea [periplasm] <-> Urea [cytosol] | several | - | KXZ80_RS14390 [WP_021428400_1] | -
L-valine reversible transport via proton symport (periplasm) | H+ [periplasm] + L-Valine [periplasm] <-> H+ [cytosol] + L-Valine [cytosol] | several | - | brnQ [WP_021433781_1] | -
D-arabinose transport via proton symport (periplasm) | H+ [periplasm] + D Arabinose [periplasm] -> H+ [cytosol] + D Arabinose [cytosol] | several | - | - | -
D-arabinose transport via proton antiport (periplasm) | H+ [periplasm] + D Arabinose [cytosol] -> H+ [cytosol] + D Arabinose [periplasm] | several | - | KXZ80_RS07215 [WP_021432805_1] | -
Glutathione export via ABC system (cytoplasm to periplasm) | ATP [cytosol] + Reduced glutathione [cytosol] + H2O [cytosol] -> ADP [cytosol] + H+ [cytosol] + Phosphate [cytosol] + Reduced glutathione [periplasm] | several | - | - | -
Reduced glutathione via ABC system (periplasm) | ATP [cytosol] + H2O [cytosol] + Reduced glutathione [periplasm] -> ADP [cytosol] + Reduced glutathione [cytosol] + H+ [cytosol] + Phosphate [cytosol] | several | - | KXZ80_RS10460 [WP_021433423_1] and KXZ80_RS10470 [WP_021433425_1] and KXZ80_RS10920 [WP_021433512_1] and KXZ80_RS10935 [WP_021433515_1] | -

Subsystem: Transport, Inner Membrane